Pyrimidine metabolism in an organism or community that the file does not name
Subsystem of test_model (jplfaria/play), a genome-scale metabolic model of an organism or community that the file does not name. It holds 13 reactions and 12 genes.
The model file names no subsystems; reactions are grouped by the subsystem or pathway that their identifiers have in BiGG, VMH, KEGG or MetaCyc, so a group may be only a fragment of its pathway.

1. ATP:deoxyuridine 5'-phosphotransferase (rxn01518_c0), EC 2.7.1.21
   ATP + Deoxyuridine => ADP + H+ + dUMP  (cytosol)
   Genes: MHM_RS00200

2. ATP:dUMP phosphotransferase (rxn01517_c0), EC 2.7.4.4, 2.7.4.9
   ATP + H+ + dUMP <=> ADP + dUDP  (cytosol)
   Genes: MHM_RS01430

3. UTP:L-glutamine amido-ligase (ADP-forming) (rxn00412_c0), EC 6.3.4.2
   H2O + ATP + L-Glutamine + UTP => ADP + Phosphate + L-Glutamate + CTP + 2 H+  (cytosol)
   Genes: MHM_RS00775

4. UTP:ammonia ligase(ADP-forming) (rxn00410_c0), EC 6.3.4.2
   ATP + NH3 + UTP => ADP + Phosphate + CTP + 2 H+  (cytosol)
   Genes: MHM_RS00775

5. ATP:thymidine 5'-phosphotransferase (rxn01143_c0), EC 2.7.1.21
   ATP + Thymidine => ADP + H+ + dTMP  (cytosol)
   Genes: MHM_RS00200

6. ATP:dTMP phosphotransferase (rxn01513_c0), EC 2.7.4.9, 2.7.4.13, 2.7.4.12
   ATP + H+ + dTMP <=> ADP + dTDP  (cytosol)
   Genes: MHM_RS02560

7. deoxyuridine:orthophosphate 2-deoxy-D-ribosyltransferase (rxn01799_c0), EC 2.4.2.3, 2.4.2.1, 2.4.2.23, 2.4.2.4
   Phosphate + Deoxyuridine <=> Uracil + deoxyribose-1-phosphate  (cytosol)
   Genes: MHM_RS00235

8. uracil hydro-lyase (adding D-ribose 5-phosphate;pseudouridine-5'-phosphate-forming) (rxn00776_c0), EC 4.2.1.70, 3.2.-.-
   Uracil + ribose-5-phosphate => H2O + Pseudouridine 5'-phosphate  (cytosol)
   Genes: MHM_RS00335 and MHM_RS00635

9. UMP:diphosphate phospho-alpha-D-ribosyltransferase (rxn00711_c0), EC 2.4.2.9
   Uracil + PRPP => PPi + H+ + UMP  (cytosol)
   Genes: MHM_RS02760

10. ATP:UMP phosphotransferase (rxn00119_c0), EC 2.7.4.22, 2.7.4.4, 2.7.4.14
   ATP + H+ + UMP <=> ADP + UDP  (cytosol)
   Genes: MHM_RS01430

11. 2'-Deoxycytidine diphosphate:oxidized-thioredoxin 2'-oxidoreductase (rxn06076_c0), EC 1.17.4.1
   CDP + trdrd => H2O + dCDP + trdox  (cytosol)
   Genes: MHM_RS00890 and MHM_RS00900 and MHM_RS00895

12. NADPH:oxidized-thioredoxin oxidoreductase (rxn05289_c0), EC 1.6.4.5, 1.8.1.9
   NADPH + H+ + trdox <=> NADP + trdrd  (cytosol)
   Genes: MHM_RS01310

13. 2'-Deoxyuridine 5'-diphosphate:oxidized-thioredoxin 2'-oxidoreductase (rxn06075_c0), EC 1.17.4.1
   UDP + trdrd => H2O + dUDP + trdox  (cytosol)
   Genes: MHM_RS00890 and MHM_RS00900 and MHM_RS00895

Genes: MHM_RS00200, MHM_RS00335, MHM_RS00635, MHM_RS02760, MHM_RS00775, MHM_RS01430, MHM_RS00890, MHM_RS00900, MHM_RS00895, MHM_RS00235, MHM_RS02560, MHM_RS01310